MetaCyc:TCA cycle variation V (plant) in an organism or community that the file does not name
Subsystem of Model Exported from COBRA Toolbox (emilpaulitz/PCM), a genome-scale metabolic model of an organism or community that the file does not name. It holds 7 reactions and 2 genes.

1. (S)-malate:NAD+ oxidoreductase, EC 1.1.1.37
   Nicotinamide adenine dinucleotide + Malate <-> Nicotinamide adenine dinucleotide - reduced + Oxaloacetate + H+, proton  (chloroplast)
   Genes: ATSah_0_3G43000
   Rhea 21432, 21433; KEGG R00342; MetaNetX MNXR101439

2. acetyl-CoA:oxaloacetate C-acetyltransferase (thioester-hydrolysing), EC 2.3.3.1, 2.3.3.3, 2.3.3.5, 2.3.3.16
   H2O, water + [FA0705] CoA 2:0 [Acetyl coenzyme A] + Oxaloacetate -> Coenzyme A + H+, proton + Citrate  (chloroplast)
   Rhea 16845, 16846; KEGG R00351; MetaNetX MNXR190844

3. citrate hydro-lyase (cis-aconitate-forming), EC 4.2.1.3
   Citrate <-> H2O, water + cis-Aconitate  (chloroplast)
   Genes: ATSah_0_2G15100
   Rhea 10228, 10229; KEGG R01325; MetaNetX MNXR154367

4. (S)-malate hydro-lyase (fumarate-forming), EC 4.2.1.2
   Malate <-> H2O, water + Fumarate  (chloroplast)
   Rhea 12460, 12461; KEGG R01082; MetaNetX MNXR99705
   Note: Imported from aragem model, gpr from Uniprot

5. (S)-malate:NAD+ oxidoreductase (decarboxylating), EC 1.1.1.38, 1.1.1.39
   Nicotinamide adenine dinucleotide + Malate -> Nicotinamide adenine dinucleotide - reduced + CO2, carbon dioxide + Pyruvate  (chloroplast)
   Rhea 12653, 12654; KEGG R00214; MetaNetX MNXR101446
   Note: Imported from aragem model, gpr from Uniprot

6. pyruvate:NAD+ 2-oxidoreductase (CoA-acetylating);, EC 1.2.1.104
   Nicotinamide adenine dinucleotide + Coenzyme A + Pyruvate -> Nicotinamide adenine dinucleotide - reduced + CO2, carbon dioxide + [FA0705] CoA 2:0 [Acetyl coenzyme A]  (chloroplast)
   Rhea 28042, 28043; KEGG R00209; MetaNetX MNXR188625
   Note: Imported from aragem model, gpr from Uniprot

7. 2-oxoglutarate:NAD+ 2-oxidoreductase (CoA-succinylating);, EC 1.2.1.105
   Nicotinamide adenine dinucleotide + Coenzyme A + alpha-Ketoglutarate, 2-Oxoglutarate -> Nicotinamide adenine dinucleotide - reduced + CO2, carbon dioxide + Succinyl-CoA  (chloroplast)
   Rhea 27786, 27787; KEGG R08549; MetaNetX MNXR190634
   Note: Evidence and GPR from Uniprot or BRENDA